A KEGG organism pathway
Organism: Rhizobium binae (Prokaryotes > Bacteria > Alphaproteobacteria > Rhizobium) (part 6 of 10)
Projected from a reference pathway through KEGG orthologs, so not all of it need apply to this organism.

Reaction sequence 93 (genes listed for only part of it)
Step 3: S-Adenosyl-L-homocysteine <=> L-Homocysteine. S-Adenosyl-L-homocysteine + H2O <=> Adenosine + L-Homocysteine (R00192, EC 3.13.2.1). Catalysed by adenosylhomocysteinase: J2J99_00160.
Step 4: L-Serine + L-Homocysteine <=> L-Cystathionine. Reaction R01290. No gene is listed for this step.

Reaction sequence 94 (genes listed for only part of it)
Step 1: L-Arginine <=> Agmatine. L-Arginine <=> Agmatine + CO2 (R00566, EC 4.1.1.19). Catalysed by arginine decarboxylase: J2J99_00610.
Step 2: Agmatine <=> Putrescine. Agmatine + H2O <=> Putrescine + Urea (R01157, EC 3.5.3.11). Catalysed by agmatinase: speB (J2J99_08060).
Step 3: New starting compound: S-Adenosyl-L-methionine <=> S-Adenosylmethioninamine. Reaction R00178. No gene is listed for this step.
Step 4: S-Adenosylmethioninamine + Putrescine <=> Spermidine. Reaction R01920. No gene is listed for this step.

Reaction sequence 95 (genes listed for only part of it)
Step 1: Putrescine <=> N-Acetylputrescine. Reaction R01156. No gene is listed for this step.
Step 2: N-Acetylputrescine <=> N4-Acetylaminobutanal. N-Acetylputrescine + H2O + Oxygen <=> N4-Acetylaminobutanal + Ammonia + Hydrogen peroxide (R04025, EC 1.4.3.4). Catalysed by monoamine oxidase: J2J99_28695.
Step 3: N4-Acetylaminobutanal <=> 4-Acetamidobutanoate. N4-Acetylaminobutanal + NAD+ + H2O <=> 4-Acetamidobutanoate + NADH + H+ (R05050, EC 1.2.1.3). Catalysed by aldehyde dehydrogenase (NAD+): J2J99_22255, J2J99_23825.
Step 4: 4-Acetamidobutanoate <=> 4-Aminobutanoate. Reaction R01987. No gene is listed for this step.

Reaction sequence 96 (genes listed for only part of it)
Step 1: D-Galactose <=> alpha-D-Galactose (R10619, EC 5.1.3.3). Catalysed by aldose 1-epimerase: J2J99_19595, J2J99_21500.
Step 2: alpha-D-Galactose <=> alpha-D-Galactose 1-phosphate. Reaction R01092. No gene is listed for this step.
Step 3: alpha-D-Galactose 1-phosphate + UDP-glucose <=> UDP-alpha-D-galactose + D-Glucose 1-phosphate. Reaction R00955. No gene is listed for this step.
Step 4: UDP-alpha-D-galactose <=> UDP-glucose. UDP-glucose <=> UDP-alpha-D-galactose (R00291, EC 5.1.3.2). Catalysed by UDP-glucose 4-epimerase: galE (J2J99_02980), J2J99_16725, J2J99_18500, galE (J2J99_21230), galE (J2J99_22635), J2J99_32935.

Reaction sequence 97 (genes listed for only part of it)
Step 1: Catechol <=> cis,cis-Muconate. Catechol + Oxygen <=> cis,cis-Muconate (R00817, EC 1.13.11.1). Catalysed by catechol 1,2-dioxygenase: J2J99_09930.
Step 2: cis,cis-Muconate <=> (S)-5-Oxo-2,5-dihydrofuran-2-acetate. Reaction R06989. No gene is listed for this step.
Step 3: (S)-5-Oxo-2,5-dihydrofuran-2-acetate <=> 2-Oxo-2,3-dihydrofuran-5-acetate. Reaction R06990. No gene is listed for this step.
Step 4: 2-Oxo-2,3-dihydrofuran-5-acetate <=> 3-Oxoadipate. 2-Oxo-2,3-dihydrofuran-5-acetate + H2O <=> 3-Oxoadipate (R02991, EC 3.1.1.24). Catalysed by 3-oxoadipate enol-lactonase: pcaD (J2J99_27340).

Reaction sequence 98 (genes listed for only part of it)
Step 1: L-Lysine <=> N6-Hydroxy-L-lysine. L-Lysine + Oxygen + NADPH + H+ <=> N6-Hydroxy-L-lysine + NADP+ + H2O (R00448, EC 1.14.13.59). Catalysed by lysine N6-hydroxylase: J2J99_23410.
Step 2: N6-Hydroxy-L-lysine <=> N6-Acetyl-N6-hydroxy-L-lysine. Acetyl-CoA + N6-Hydroxy-L-lysine <=> CoA + N6-Acetyl-N6-hydroxy-L-lysine (R03168, EC 2.3.1.102). Catalysed by acetyl CoA:N6-hydroxylysine acetyl transferase: J2J99_23395.
Step 3: N6-Acetyl-N6-hydroxy-L-lysine + Citrate <=> N2-Citryl-N6-acetyl-N6-hydroxy-L-lysine. Reaction R10090. No gene is listed for this step.
Step 4: N2-Citryl-N6-acetyl-N6-hydroxy-L-lysine <=> Aerobactin. Reaction R10091. No gene is listed for this step.

Further reactions
  3-Hydroxypropionyl-CoA <=> Propenoyl-CoA. 3-Hydroxypropionyl-CoA <=> Propenoyl-CoA + H2O (R03045, EC 4.2.1.17). Catalysed by enoyl-CoA hydratase: J2J99_01980; 3-hydroxyacyl-CoA dehydrogenase / enoyl-CoA hydratase / 3-hydroxybutyryl-CoA epimerase: J2J99_02935.
  Catechol <=> 2-Hydroxymuconate semialdehyde. Catechol + Oxygen <=> 2-Hydroxymuconate semialdehyde (R00816, EC 1.13.11.2). Catalysed by catechol 2,3-dioxygenase: J2J99_06520.
  2-Hydroxymuconate <=> gamma-Oxalocrotonate (R03966, EC 5.3.2.6). Catalysed by 4-oxalocrotonate tautomerase: J2J99_24745.
  4-Methylcatechol <=> 2-Hydroxy-5-methyl-cis,cis-muconic semialdehyde. 4-Methylcatechol + Oxygen <=> 2-Hydroxy-5-methyl-cis,cis-muconic semialdehyde (R05295, EC 1.13.11.2). Catalysed by catechol 2,3-dioxygenase: J2J99_06520.
  2-Hydroxy-5-methyl-cis,cis-muconate <=> 2-Oxo-5-methyl-cis-muconate (R05389, EC 5.3.2.6). Catalysed by 4-oxalocrotonate tautomerase: J2J99_24745.
  Acetoacetyl-CoA <=> (R)-3-Hydroxybutanoyl-CoA. (R)-3-Hydroxybutanoyl-CoA + NADP+ <=> Acetoacetyl-CoA + NADPH + H+ (R01977, EC 1.1.1.36). Catalysed by acetoacetyl-CoA reductase: J2J99_21420.
  (2S)-Ethylmalonyl-CoA <=> (2R)-Ethylmalonyl-CoA (R09979, EC 5.1.99.1). Catalysed by methylmalonyl-CoA/ethylmalonyl-CoA epimerase: mce.
  2-Oxoglutarate <=> L-Glutamate. L-Glutamate + NADP+ + H2O <=> 2-Oxoglutarate + Ammonia + NADPH + H+ (R00248, EC 1.4.1.13, 1.4.1.3, 1.4.1.4). Catalysed by glutamate dehydrogenase (NAD(P)+): J2J99_30770, J2J99_31575; glutamate dehydrogenase (NADP+): J2J99_32365; glutamate synthase (NADPH) large chain: gltB (J2J99_18905); glutamate synthase (NADPH) small chain: J2J99_18900.
  5'-Methylthioadenosine <=> 5-Methylthio-D-ribose. 5'-Methylthioadenosine + H2O <=> Adenine + 5-Methylthio-D-ribose (R01401, EC 3.2.2.9). Catalysed by adenosylhomocysteine nucleosidase: J2J99_01695.
  5'-Methylthioadenosine <=> S-Methyl-5-thio-D-ribose 1-phosphate. 5'-Methylthioadenosine + Orthophosphate <=> Adenine + S-Methyl-5-thio-D-ribose 1-phosphate (R01402, EC 2.4.2.28). Catalysed by purine-nucleoside/S-methyl-5'-thioadenosine phosphorylase / adenosine deaminase: pgeF.
  4-Methylthio-2-oxobutanoic acid <=> L-Methionine. 4-Methylthio-2-oxobutanoic acid + L-Glutamate <=> L-Methionine + 2-Oxoglutarate (R07396, EC 2.6.1.57). Catalysed by aromatic-amino-acid transaminase: J2J99_24155.
  Geranylgeranyl diphosphate <=> Prephytoene diphosphate. 2 Geranylgeranyl diphosphate <=> Diphosphate + Prephytoene diphosphate (R02065, EC 2.5.1.32). Catalysed by 15-cis-phytoene synthase: J2J99_09520.
  Prephytoene diphosphate <=> 15-cis-Phytoene. Prephytoene diphosphate <=> Diphosphate + 15-cis-Phytoene (R04218, EC 2.5.1.32). Catalysed by 15-cis-phytoene synthase: J2J99_09520.
  (5S,6S)-6-Amino-5-hydroxycyclohexa-1,3-diene-1-carboxylate <=> (1R,6S)-6-Amino-5-oxocyclohex-2-ene-1-carboxylate (R09707, EC 5.3.3.17). Catalysed by trans-2,3-dihydro-3-hydroxyanthranilate isomerase: J2J99_14375, J2J99_18560.
  5-Oxopentanoate <=> Glutarate. 5-Oxopentanoate + NAD+ + H2O <=> Glutarate + NADH + H+ (R02401, EC 1.2.1.20). Catalysed by succinate-semialdehyde dehydrogenase / glutarate-semialdehyde dehydrogenase: J2J99_00480, gabD, J2J99_23815, J2J99_25430, J2J99_30765, J2J99_30925.
  Glutarate <=> Glutaryl-CoA. Glutarate + Succinyl-CoA <=> Glutaryl-CoA + Succinate (R13035, EC 2.8.3.-). Catalysed by glutaryl-CoA transferase: J2J99_15155.
  Glutaryl-CoA <=> Crotonoyl-CoA. Glutaryl-CoA + Electron-transferring flavoprotein <=> Crotonoyl-CoA + Reduced electron-transferring flavoprotein + CO2 (R02488, EC 1.3.8.6). Catalysed by glutaryl-CoA dehydrogenase: J2J99_27945.
  D-Lysine <=> 6-Amino-2-oxohexanoate (R13034). Catalysed by D-lysine oxidase: J2J99_03960.
  L-Pipecolate <=> (S)-2,3,4,5-Tetrahydropyridine-2-carboxylate. (S)-2,3,4,5-Tetrahydropyridine-2-carboxylate <=> L-Pipecolate (R08414). Catalysed by L-pipecolate oxidase: J2J99_21620.
  L-2-Aminoadipate 6-semialdehyde <=> L-2-Aminoadipate (R13037). Catalysed by L-aminoadipate-semialdehyde dehydrogenase: J2J99_21625.
  2-Oxoadipate <=> (R)-2-Hydroxyglutarate. 2-Oxoadipate + Oxygen <=> (R)-2-Hydroxyglutarate + CO2 (R13011, EC 1.13.11.93). Catalysed by 2-oxoadipate dioxygenase/decarboxylase: J2J99_21615.
  (R)-2-Hydroxyglutarate <=> 2-Oxoglutarate (R13036, EC 1.1.-.-). Catalysed by (R)-2-hydroxyglutarate dehydrogenase: J2J99_23865.
  Hydroxypyruvate <=> D-Glycerate. D-Glycerate + NAD+ <=> Hydroxypyruvate + NADH + H+ (R01388, EC 1.1.1.26, 1.1.1.81). Catalysed by glyoxylate reductase: J2J99_00875; glyoxylate/hydroxypyruvate reductase: J2J99_01110, J2J99_23835.
  D-Glycerate <=> 2-Phospho-D-glycerate. D-Glycerate + ATP <=> 2-Phospho-D-glycerate + ADP (R08572, EC 2.7.1.165). Catalysed by glycerate 2-kinase: J2J99_09335.
  2-Phosphoglycolate <=> Glycolate. 2-Phosphoglycolate + H2O <=> Glycolate + Orthophosphate (R01334, EC 3.1.3.18). Catalysed by phosphoglycolate phosphatase: J2J99_04455, J2J99_11675, J2J99_12380.
  Glycolate + Oxygen <=> Glyoxylate + Hydrogen peroxide (R00475, EC 1.1.3.15). Catalysed by glycolate dehydrogenase FAD-linked subunit: J2J99_04260; glycolate dehydrogenase FAD-binding subunit: J2J99_04265; glycolate dehydrogenase iron-sulfur subunit: glcF (J2J99_04270).
  Hydroxypyruvate <=> D-Glycerate. D-Glycerate + NADP+ <=> Hydroxypyruvate + NADPH + H+ (R01392, EC 1.1.1.79, 1.1.1.81). Catalysed by glyoxylate/hydroxypyruvate reductase: J2J99_01110, J2J99_23835.
  Demethylmenaquinol <=> Menaquinol. Demethylmenaquinol + S-Adenosyl-L-methionine <=> Menaquinol + S-Adenosyl-L-homocysteine (R09736, EC 2.1.1.163). Catalysed by demethylmenaquinone methyltransferase / 2-methoxy-6-polyprenyl-1,4-benzoquinol methylase: ubiE.
  Xylitol <=> D-Xylulose. Xylitol + NAD+ <=> D-Xylulose + NADH + H+ (R01896, EC 1.1.1.9). Catalysed by D-xylulose reductase: J2J99_27925.
  D-Xylulose <=> D-Xylulose 5-phosphate. ATP + D-Xylulose <=> ADP + D-Xylulose 5-phosphate (R01639, EC 2.7.1.17). Catalysed by xylulokinase: xylB (J2J99_19355).
  trans-Cinnamate <=> cis-3-(3-Carboxyethenyl)-3,5-cyclohexadiene-1,2-diol. trans-Cinnamate + Oxygen + NADH + H+ <=> cis-3-(3-Carboxyethenyl)-3,5-cyclohexadiene-1,2-diol + NAD+ (R06783, EC 1.14.12.19). Catalysed by 3-phenylpropionate/trans-cinnamate dioxygenase ferredoxin reductase component: J2J99_07130, J2J99_29160, J2J99_33455; 3-phenylpropionate/trans-cinnamate dioxygenase ferredoxin component: J2J99_29165, J2J99_33450.
  trans-3-Hydroxycinnamate <=> trans-2,3-Dihydroxycinnamate. trans-3-Hydroxycinnamate + Oxygen + NADH + H+ <=> trans-2,3-Dihydroxycinnamate + H2O + NAD+ (R06787, EC 1.14.13.127). Catalysed by 3-(3-hydroxy-phenyl)propionate hydroxylase: J2J99_22400.
  4-Methylbenzyl alcohol <=> p-Tolualdehyde. 4-Methylbenzyl alcohol + NAD+ <=> p-Tolualdehyde + NADH + H+ (R05282, EC 1.1.1.90). Catalysed by aryl-alcohol dehydrogenase: J2J99_23605.
  2-Methylbenzyl alcohol <=> 2-Methylbenzaldehyde. 2-Methylbenzyl alcohol + NAD+ <=> 2-Methylbenzaldehyde + NADH + H+ (R05348, EC 1.1.1.90). Catalysed by aryl-alcohol dehydrogenase: J2J99_23605.
  3-Methylbenzyl alcohol <=> 3-Methylbenzaldehyde. 3-Methylbenzyl alcohol + NAD+ <=> 3-Methylbenzaldehyde + NADH + H+ (R05347, EC 1.1.1.90). Catalysed by aryl-alcohol dehydrogenase: J2J99_23605.
  (GlcA)2 (GlcN)1 (GlcNAc)1 (LIdoA)1 (S)3 <=> (GlcA)2 (GlcN)1 (GlcNAc)1 (S)3. G13035 + H2O <=> G13036 + L-Iduronic acid (R07813, EC 3.2.1.76). Catalysed by L-iduronidase: J2J99_24580.
  5-Carboxy-2-pentenoyl-CoA <=> (3S)-3-Hydroxyadipyl-CoA. 5-Carboxy-2-pentenoyl-CoA + H2O <=> (3S)-3-Hydroxyadipyl-CoA (R06942, EC 4.2.1.17). Catalysed by enoyl-CoA hydratase: J2J99_01980; 3-hydroxyacyl-CoA dehydrogenase / enoyl-CoA hydratase / 3-hydroxybutyryl-CoA epimerase: J2J99_02935.
  (3S)-3-Hydroxyadipyl-CoA <=> 3-Oxoadipyl-CoA. (3S)-3-Hydroxyadipyl-CoA + NAD+ <=> 3-Oxoadipyl-CoA + NADH + H+ (R06941, EC 1.1.1.157, 1.1.1.35). Catalysed by 3-hydroxybutyryl-CoA dehydrogenase: J2J99_20110, J2J99_25735; 3-hydroxyacyl-CoA dehydrogenase / enoyl-CoA hydratase / 3-hydroxybutyryl-CoA epimerase: J2J99_02935.
  Coproporphyrin III <=> Fe-coproporphyrin III. Fe-coproporphyrin III + 2 H+ <=> Coproporphyrin III + Fe2+ (R11329, EC 4.99.1.9). Catalysed by protoporphyrin/coproporphyrin ferrochelatase: J2J99_18855.
  Oxaloacetate <=> Phosphoenolpyruvate. ATP + Oxaloacetate <=> ADP + Phosphoenolpyruvate + CO2 (R00341, EC 4.1.1.49). Catalysed by phosphoenolpyruvate carboxykinase (ATP): J2J99_00190.
  L-Galactose <=> L-Galactono-1,4-lactone. L-Galactose + NAD+ <=> L-Galactono-1,4-lactone + NADH + H+ (R07675, EC 1.1.1.122). Catalysed by D-threo-aldose 1-dehydrogenase: J2J99_02635.
  Oxaloacetate <=> L-Aspartate. L-Aspartate + 2-Oxoglutarate <=> Oxaloacetate + L-Glutamate (R00355, EC 2.6.1.1). Catalysed by aspartate aminotransferase: J2J99_15725, J2J99_26715, J2J99_30040.
  Glycine <=> 5-Aminolevulinate. Succinyl-CoA + Glycine <=> 5-Aminolevulinate + CoA + CO2 (R00830, EC 2.3.1.37). Catalysed by 5-aminolevulinate synthase: hemA (J2J99_20390), hemA (J2J99_26195).
  Sirohydrochlorin <=> Siroheme. Siroheme + 2 H+ <=> Fe2+ + Sirohydrochlorin (R02864, EC 4.99.1.4). Catalysed by uroporphyrin-III C-methyltransferase / precorrin-2 dehydrogenase / sirohydrochlorin ferrochelatase: cobA.
  N-Acetyl-L-citrulline <=> L-Citrulline. N-Acetyl-L-citrulline + H2O <=> Acetate + L-Citrulline (R09107, EC 3.5.1.16). Catalysed by acetylornithine deacetylase: argE.
  Anthraniloyl-CoA <=> 2-Methylquinolin-4-ol. Anthraniloyl-CoA + 2 Malonyl-CoA <=> 2-Methylquinolin-4-ol + 3 CO2 + 3 CoA (R12049, EC 2.3.1.-). Catalysed by acyl carrier protein: J2J99_07455.
  Indoleglycerol phosphate <=> Indole. Indoleglycerol phosphate <=> Indole + D-Glyceraldehyde 3-phosphate (R02340, EC 4.2.1.20). Catalysed by tryptophan synthase alpha chain: trpA; tryptophan synthase beta chain: trpB.
  Nitrogen <=> Ammonia. 16 ATP + Nitrogen + 8 Reduced ferredoxin + 8 H+ + 16 H2O <=> 16 Orthophosphate + 16 ADP + 8 Oxidized ferredoxin + 2 Ammonia + Hydrogen (R05185, EC 1.18.6.1). Catalysed by nitrogenase molybdenum-iron protein alpha chain: nifD (J2J99_29820); nitrogenase iron protein NifH: nifH (J2J99_29825); nitrogenase molybdenum-iron protein beta chain: nifK (J2J99_29815).
  Acetate <=> Acetyl-CoA. ATP + Acetate + CoA <=> AMP + Diphosphate + Acetyl-CoA (R00235, EC 6.2.1.1). Catalysed by acetyl-CoA synthetase: J2J99_20000, acs (J2J99_21905).
  L-Gulonate <=> L-Gulono-1,4-lactone. L-Gulono-1,4-lactone + H2O <=> L-Gulonate (R02933, EC 3.1.1.17). Catalysed by gluconolactonase: J2J99_19640, J2J99_25315, J2J99_26185, J2J99_26535.
  2-Amino-3-carboxymuconate semialdehyde <=> 2-Aminomuconate semialdehyde. 2-Amino-3-carboxymuconate semialdehyde <=> 2-Aminomuconate semialdehyde + CO2 (R04323, EC 4.1.1.45). Catalysed by aminocarboxymuconate-semialdehyde decarboxylase: J2J99_22410.
  5,10-Methylenetetrahydrofolate <=> 5-Methyltetrahydrofolate. 5-Methyltetrahydrofolate + NAD+ <=> 5,10-Methylenetetrahydrofolate + NADH + H+ (R07168, EC 1.5.1.54). Catalysed by methylenetetrahydrofolate reductase (NADH): metF (J2J99_15125).
  L-4-Hydroxyphenylglycine + L-Arginine + L-Serine <=> Nocardicin G. 5 ATP + 3 L-4-Hydroxyphenylglycine + L-Arginine + L-Serine + H2O <=> 5 AMP + 5 Diphosphate + Nocardicin G + L-4-Hydroxyphenylglycyl-L-arginine (R10880). Catalysed by MbtH protein: J2J99_23400.
  5-Aminopentanal <=> 5-Aminopentanoate. 5-Aminopentanal + NAD+ + H2O <=> 5-Aminopentanoate + NADH + H+ (R12215, EC 1.2.1.19). Catalysed by aminobutyraldehyde dehydrogenase: J2J99_19430.
  Thiamine <=> Thiamin diphosphate. ATP + Thiamine <=> AMP + Thiamin diphosphate (R00619, EC 2.7.6.2). Catalysed by thiamine pyrophosphokinase: J2J99_21480.
  2-trans,6-trans-Farnesal <=> Farnesoic acid. 2-trans,6-trans-Farnesal + NAD+ + H2O <=> Farnesoic acid + NADH + H+ (R08146, EC 1.2.1.3). Catalysed by aldehyde dehydrogenase (NAD+): J2J99_22255, J2J99_23825.
  5-Hydroxyisourate <=> 5-Hydroxy-2-oxo-4-ureido-2,5-dihydro-1H-imidazole-5-carboxylate. 5-Hydroxyisourate + H2O <=> 5-Hydroxy-2-oxo-4-ureido-2,5-dihydro-1H-imidazole-5-carboxylate (R06601, EC 3.5.2.17). Catalysed by 5-hydroxyisourate hydrolase: uraH (J2J99_16445).
  (S)-Allantoin <=> Allantoate. (S)-Allantoin + H2O <=> Allantoate (R02425, EC 3.5.2.5). Catalysed by allantoinase: J2J99_01955; allantoinase: puuE (J2J99_16465).
  Maleic acid <=> Fumarate (R01087, EC 5.2.1.1). Catalysed by maleate isomerase: eutA (J2J99_22075), J2J99_31590.
  L-Threonine <=> 2-Oxobutanoate. L-Threonine <=> 2-Oxobutanoate + Ammonia (R00996, EC 4.3.1.19). Catalysed by threonine dehydratase: ilvA, J2J99_18750, eutB; L-serine/L-threonine ammonia-lyase: J2J99_21815.
  (Gal)1 (GlcNAc)2 (S)1 <=> (Gal)1 (GlcNAc)1 (S)1. G13074 + H2O <=> G01391 + N-Acetyl-D-glucosamine (R07809, EC 3.2.1.52). Catalysed by hexosaminidase: J2J99_28645.
  (Gal)1 (GlcNAc)2 (S)2 <=> (Gal)1 (GlcNAc)1 (S)1. G13073 + H2O <=> G01391 + N-Acetyl-D-glucosamine 6-sulfate (R07810, EC 3.2.1.52). Catalysed by hexosaminidase: J2J99_28645.
  S-Adenosyl-L-homocysteine <=> S-Ribosyl-L-homocysteine. S-Adenosyl-L-homocysteine + H2O <=> S-Ribosyl-L-homocysteine + Adenine (R00194, EC 3.2.2.9). Catalysed by adenosylhomocysteine nucleosidase: J2J99_01695.
  7,8-Dihydroneopterin 3'-triphosphate <=> 6-Pyruvoyltetrahydropterin. 7,8-Dihydroneopterin 3'-triphosphate <=> 6-Pyruvoyltetrahydropterin + Triphosphate (R04286, EC 4.2.3.12). Catalysed by 6-pyruvoyltetrahydropterin/6-carboxytetrahydropterin synthase: queD.
  Ammonia <=> L-Glutamine. ATP + L-Glutamate + Ammonia <=> ADP + Orthophosphate + L-Glutamine (R00253, EC 6.3.1.2). Catalysed by glutamine synthetase: J2J99_03725, J2J99_06965, glnA (J2J99_11055), J2J99_15205, J2J99_16260, glnA (J2J99_29910).
  Very-long-chain acyl-CoA <=> Very-long-chain alpha-carboxyacyl-CoA. ATP + Very-long-chain acyl-CoA + HCO3- <=> ADP + Orthophosphate + Very-long-chain alpha-carboxyacyl-CoA (R13256, EC 6.4.1.-). Catalysed by acetyl-CoA/propionyl-CoA/long-chain acyl-CoA carboxylase, biotin carboxylase, biotin carboxyl carrier protein: J2J99_12505, J2J99_29520.
  (2R)-3-Sulfolactate <=> 3-Sulfopyruvate. (2R)-3-Sulfolactate + NAD+ <=> 3-Sulfopyruvate + NADH + H+ (R07136, EC 1.1.1.37). Catalysed by malate dehydrogenase: mdh.
  N(gamma)-Acetyldiaminobutyrate <=> Ectoine. N(gamma)-Acetyldiaminobutyrate <=> H2O + Ectoine (R06979, EC 4.2.1.108). Catalysed by L-ectoine synthase: J2J99_04890.
  Propanoyl-CoA <=> Propenoyl-CoA. Electron-transferring flavoprotein + Propanoyl-CoA <=> Reduced electron-transferring flavoprotein + Propenoyl-CoA (R04432, EC 1.3.8.1). Catalysed by butyryl-CoA dehydrogenase: J2J99_24675.
  Reduced FMN <=> FMN. Reduced FMN + NAD+ <=> FMN + NADH + H+ (R05705, EC 1.5.1.36). Catalysed by flavin-dependent trigonelline monooxygenase, reductase component: J2J99_32700.
  2-Hydroxy-5-carboxymethylmuconate semialdehyde <=> 5-Carboxymethyl-2-hydroxymuconate. 2-Hydroxy-5-carboxymethylmuconate semialdehyde + NAD+ + H2O <=> 5-Carboxymethyl-2-hydroxymuconate + NADH + H+ (R04418, EC 1.2.1.60). Catalysed by 5-carboxymethyl-2-hydroxymuconic-semialdehyde dehydrogenase: hpaE (J2J99_22480).
  5-Carboxymethyl-2-hydroxymuconate <=> 5-Carboxy-2-oxohept-3-enedioate (R04379, EC 5.3.3.10). Catalysed by 5-carboxymethyl-2-hydroxymuconate isomerase: J2J99_09970, J2J99_22475.
  (GalNAc)2 (GlcA)1 (LIdoA)1 (S)2 <=> (GalNAc)2 (GlcA)1 (S)2. G13042 + H2O <=> G12336 + L-Iduronic acid (R07822, EC 3.2.1.76). Catalysed by L-iduronidase: J2J99_24580.
  D-Galacturonate <=> D-Tagaturonate (R01983, EC 5.3.1.12). Catalysed by glucuronate isomerase: uxaC.
  Acetoacetate <=> (R)-3-Hydroxybutanoate. (R)-3-Hydroxybutanoate + NAD+ <=> Acetoacetate + NADH + H+ (R01361, EC 1.1.1.30). Catalysed by 3-hydroxybutyrate dehydrogenase: J2J99_03125, J2J99_16350.
  Uracil <=> (Z)-3-Ureidoacrylate peracid. Uracil + Reduced FMN + Oxygen <=> (Z)-3-Ureidoacrylate peracid + FMN (R09936, EC 1.14.99.46). Catalysed by flavin reductase: J2J99_22430.
  3-Aminopropanal <=> beta-Alanine. 3-Aminopropanal + NAD+ + H2O <=> beta-Alanine + NADH + H+ (R00904, EC 1.2.1.3). Catalysed by aldehyde dehydrogenase (NAD+): J2J99_22255, J2J99_23825.
  UDP-N-acetyl-alpha-D-glucosamine <=> UDP-N-acetyl-2-amino-2-deoxy-D-glucuronate. UDP-N-acetyl-alpha-D-glucosamine + 2 NAD+ + H2O <=> UDP-N-acetyl-2-amino-2-deoxy-D-glucuronate + 2 NADH + 2 H+ (R00421, EC 1.1.1.136). Catalysed by UDP-N-acetyl-D-glucosamine dehydrogenase: J2J99_27205.
  1D-myo-Inositol 3-phosphate <=> myo-Inositol. 1D-myo-Inositol 3-phosphate + H2O <=> myo-Inositol + Orthophosphate (R01187, EC 3.1.3.25). Catalysed by myo-inositol-1(or 4)-monophosphatase: J2J99_04440, J2J99_18625, J2J99_25395, J2J99_33500, J2J99_33575.
  Glycerone <=> Glycerone phosphate. ATP + Glycerone <=> ADP + Glycerone phosphate (R01011, EC 2.7.1.29). Catalysed by glycerone kinase: J2J99_13195.
  6-Phospho-D-gluconate <=> 2-Dehydro-3-deoxy-6-phospho-D-gluconate. 6-Phospho-D-gluconate <=> 2-Dehydro-3-deoxy-6-phospho-D-gluconate + H2O (R02036, EC 4.2.1.12). Catalysed by phosphogluconate dehydratase: edd (J2J99_03705).
  1-Acyl-sn-glycerol 3-phosphate <=> Phosphatidate. Phosphatidate + CoA <=> 1-Acyl-sn-glycerol 3-phosphate + Acyl-CoA (R02241, EC 2.3.1.51). Catalysed by 1-acyl-sn-glycerol-3-phosphate acyltransferase: J2J99_20170.
  dTDP-4-oxo-6-deoxy-D-glucose <=> dTDP-4-amino-4,6-dideoxy-D-glucose. dTDP-4-amino-4,6-dideoxy-D-glucose + 2-Oxoglutarate <=> dTDP-4-oxo-6-deoxy-D-glucose + L-Glutamate (R02773, EC 2.6.1.33). Catalysed by dTDP-4-amino-4,6-dideoxy-D-glucose transaminase: J2J99_07805.
  3-(Methylthio)propanoyl-CoA <=> 3-(Methylthio)acryloyl-CoA. 3-(Methylthio)propanoyl-CoA + Acceptor <=> 3-(Methylthio)acryloyl-CoA + Reduced acceptor (R11130, EC 1.3.99.41). Catalysed by 3-(methylsulfanyl)propanoyl-CoA dehydrogenase: J2J99_02920, J2J99_04790.
  Prephenate <=> 3-(4-Hydroxyphenyl)pyruvate. Prephenate + NAD+ <=> 3-(4-Hydroxyphenyl)pyruvate + CO2 + NADH + H+ (R01728, EC 1.3.1.12). Catalysed by cyclohexadieny/prephenate dehydrogenase: J2J99_20190.
  Benzyl alcohol <=> Benzaldehyde. Benzyl alcohol + NAD+ <=> Benzaldehyde + NADH + H+ (R01763, EC 1.1.1.90). Catalysed by aryl-alcohol dehydrogenase: J2J99_23605.
  L-Arogenate <=> L-Phenylalanine. L-Arogenate <=> L-Phenylalanine + H2O + CO2 (R00691, EC 4.2.1.51). Catalysed by prephenate dehydratase: J2J99_00845.
  UDP-glucose <=> UDP-6-sulfoquinovose. UDP-glucose + Sulfite <=> UDP-6-sulfoquinovose + H2O (R05775, EC 3.13.1.1). Catalysed by UDP-sulfoquinovose synthase: J2J99_18370.
  UDP-glucuronate <=> UDP-D-galacturonate (R01385, EC 5.1.3.6). Catalysed by UDP-glucuronate 4-epimerase: J2J99_16985, J2J99_22540.
  Hexadecanoic acid <=> Palmitoyl-CoA. ATP + Hexadecanoic acid + CoA <=> AMP + Palmitoyl-CoA + Diphosphate (R01280, EC 6.2.1.3). Catalysed by long-chain-fatty-acid---CoA ligase: J2J99_02555.
  Ubiquinone + NADH + H+ => Ubiquinol + NAD+. Ubiquinone + NADH + H+ + 4 H+ <=> Ubiquinol + NAD+ + 4 H+ (R11945, EC 7.1.1.2). Catalysed by NADH-quinone oxidoreductase subunit E: J2J99_08235, J2J99_08245; NADH-quinone oxidoreductase subunit F: nuoF (J2J99_08240); NADH-quinone oxidoreductase subunit G: J2J99_08250; NADH-quinone oxidoreductase subunit H: nuoH (J2J99_08255); NADH-quinone oxidoreductase subunit I: nuoI (J2J99_08260); NADH-quinone oxidoreductase subunit J: J2J99_08265; NADH-quinone oxidoreductase subunit K: nuoK (J2J99_08270); NADH-quinone oxidoreductase subunit L: nuoL (J2J99_08275); NADH-quinone oxidoreductase subunit M: J2J99_08280; NADH-quinone oxidoreductase subunit N: nuoN (J2J99_08285).
  D-Ribose 5-phosphate <=> 5-Phospho-alpha-D-ribose 1-diphosphate. ATP + D-Ribose 5-phosphate <=> AMP + 5-Phospho-alpha-D-ribose 1-diphosphate (R01049, EC 2.7.6.1). Catalysed by ribose-phosphate pyrophosphokinase: J2J99_15855, J2J99_28490.
  2-Oxoadipate <=> Glutaryl-CoA. 2-Oxoadipate + CoA + NAD+ <=> Glutaryl-CoA + CO2 + NADH + H+ (R01933, EC 1.2.1.-). Catalysed by dihydrolipoyl dehydrogenase: lpdA, J2J99_20590; 2-oxoglutarate dehydrogenase E2 component (dihydrolipoamide succinyltransferase): odhB.
  3-Dehydroshikimate <=> 3,4-Dihydroxybenzoate. 3-Dehydroshikimate <=> 3,4-Dihydroxybenzoate + H2O (R01627, EC 4.2.1.118). Catalysed by 3-dehydroshikimate dehydratase: J2J99_26875.
  6-Deoxy-6-sulfo-D-fructose <=> 6-Deoxy-6-sulfo-D-fructose 1-phosphate. ATP + 6-Deoxy-6-sulfo-D-fructose <=> ADP + 6-Deoxy-6-sulfo-D-fructose 1-phosphate (R10970, EC 2.7.1.184). Catalysed by sulfofructose kinase: J2J99_22815.
  Malonyl-[acyl-carrier protein] + Hexadecanoyl-[acp] <=> 3-Oxostearoyl-[acp]. Hexadecanoyl-[acp] + Malonyl-[acyl-carrier protein] <=> 3-Oxostearoyl-[acp] + Acyl-carrier protein + CO2 (R07762, EC 2.3.1.179, 2.3.1.41). Catalysed by 3-oxoacyl-[acyl-carrier-protein] synthase I: fabB; 3-oxoacyl-[acyl-carrier-protein] synthase II: fabF, J2J99_12890, J2J99_12895.
  3-Oxostearoyl-[acp] <=> (3R)-3-Hydroxyoctadecanoyl-[acyl-carrier protein]. 3-Oxostearoyl-[acp] + NADPH + H+ <=> (3R)-3-Hydroxyoctadecanoyl-[acyl-carrier protein] + NADP+ (R07763, EC 1.1.1.100). Catalysed by 3-oxoacyl-[acyl-carrier protein] reductase: J2J99_05620, J2J99_06925, fabG, J2J99_20475, J2J99_24750, J2J99_27715, J2J99_31065.
  (3R)-3-Hydroxyoctadecanoyl-[acyl-carrier protein] <=> (2E)-Octadecenoyl-[acp]. (3R)-3-Hydroxyoctadecanoyl-[acyl-carrier protein] <=> (2E)-Octadecenoyl-[acp] + H2O (R07764, EC 2.3.1.-, 4.2.1.-). Catalysed by 3-hydroxyacyl-[acyl-carrier-protein] dehydratase: fabZ, J2J99_12900.
  (2E)-Octadecenoyl-[acp] <=> Octadecanoyl-[acyl-carrier protein]. (2E)-Octadecenoyl-[acp] + NADH + H+ <=> Octadecanoyl-[acyl-carrier protein] + NAD+ (R07765, EC 1.3.1.9). Catalysed by enoyl-[acyl-carrier protein] reductase I: fabI.
  Retinol <=> Retinal. Retinol + NAD+ <=> Retinal + NADH + H+ (R02124, EC 1.1.1.1). Catalysed by alcohol dehydrogenase: J2J99_06315, J2J99_12885; S-(hydroxymethyl)glutathione dehydrogenase / alcohol dehydrogenase: J2J99_23690; alcohol dehydrogenase, propanol-preferring: J2J99_06315, J2J99_26370.
  CoA <=> Acyl-carrier protein. CoA + Apo-[acyl-carrier protein] <=> Adenosine 3',5'-bisphosphate + Acyl-carrier protein (R01625, EC 2.7.8.7, 2.7.8.-). Catalysed by holo-[acyl-carrier protein] synthase: J2J99_07190; 4'-phosphopantetheinyl transferase: J2J99_23415.
  Pantetheine 4'-phosphate <=> Dephospho-CoA. Dephospho-CoA + H2O <=> Pantetheine 4'-phosphate + AMP (R03036, EC 3.6.1.9). Catalysed by nucleoside triphosphate diphosphatase: mazG (J2J99_10295).
  Acetoacetyl-CoA <=> Acetoacetate. Succinyl-CoA + Acetoacetate <=> Succinate + Acetoacetyl-CoA (R00410, EC 2.8.3.5). Catalysed by 3-oxoacid CoA-transferase subunit A: J2J99_30790, J2J99_31685; 3-oxoacid CoA-transferase subunit B: J2J99_30785, J2J99_31680.
  Acetoacetyl-CoA <=> Acetoacetate. ATP + Acetoacetate + CoA <=> AMP + Diphosphate + Acetoacetyl-CoA (R01357, EC 6.2.1.16). Catalysed by acetoacetyl-CoA synthetase: J2J99_03860.
  Acetoacetyl-CoA <=> (S)-3-Hydroxybutanoyl-CoA. (S)-3-Hydroxybutanoyl-CoA + NADP+ <=> Acetoacetyl-CoA + NADPH + H+ (R01976, EC 1.1.1.157). Catalysed by 3-hydroxybutyryl-CoA dehydrogenase: J2J99_20110, J2J99_25735.
  (S)-3-Hydroxybutanoyl-CoA <=> (R)-3-Hydroxybutanoyl-CoA (R03276, EC 5.1.2.3). Catalysed by 3-hydroxyacyl-CoA dehydrogenase / enoyl-CoA hydratase / 3-hydroxybutyryl-CoA epimerase: J2J99_02935.
  (R)-3-Hydroxybutanoyl-CoA <=> Poly-beta-hydroxybutyrate. n (R)-3-Hydroxybutanoyl-CoA <=> Poly-beta-hydroxybutyrate + n CoA (R04254, EC 2.3.1.304). Catalysed by poly[(R)-3-hydroxyalkanoate] polymerase subunit PhaC: phaC (J2J99_09720).
  Poly-beta-hydroxybutyrate <=> (R)-3-((R)-3-Hydroxybutanoyloxy)butanoate. Poly-beta-hydroxybutyrate + H2O <=> Poly[(R)-3-hydroxybutanoate]x + (R)-3-((R)-3-Hydroxybutanoyloxy)butanoate (R05118, EC 3.1.1.75). Catalysed by poly(3-hydroxybutyrate) depolymerase: J2J99_00090.
  3-Oxopropanoate <=> beta-Alanine. L-Alanine + 3-Oxopropanoate <=> Pyruvate + beta-Alanine (R00907, EC 2.6.1.18). Catalysed by beta-alanine--pyruvate transaminase: J2J99_16195, J2J99_23460.
  3-Oxopropanoate <=> beta-Alanine. beta-Alanine + 2-Oxoglutarate <=> 3-Oxopropanoate + L-Glutamate (R00908, EC 2.6.1.19). Catalysed by 4-aminobutyrate aminotransferase: J2J99_00485.

Name of this pathway: Metabolic pathways - Rhizobium binae
KEGG pathway rbq01100
